AGORA2 Escherichia coli P0301867 4: Transport, periplasmatic (part 4 of 6)
Organism: Escherichia coli P0301867 4
1142 reactions.

- ATP [cytosol] + Glycyl-L-asparagine [periplasm] + Water [cytosol] => ADP [cytosol] + Glycyl-L-asparagine [cytosol] + proton [cytosol] + hydrogenphosphate [cytosol]. Glycyl-L-asparagine transport via ABC system, periplasmatic, no gene assigned.
- Glycyl-L-aspartate [extracellular space] <=> Glycyl-L-aspartate [periplasm]. Glycyl-L-aspartate diffusion extracellular to periplasm, no gene assigned.
- ATP [cytosol] + Glycyl-L-aspartate [periplasm] + Water [cytosol] => ADP [cytosol] + Glycyl-L-aspartate [cytosol] + proton [cytosol] + hydrogenphosphate [cytosol]. Glycyl-L-aspartate transport via ABC system, periplasmatic, no gene assigned.
- glycine betaine [extracellular space] <=> glycine betaine [periplasm]. glycine betaine diffusion extracellular to periplasm, no gene assigned.
- ATP [cytosol] + glycine betaine [periplasm] + Water [cytosol] => ADP [cytosol] + glycine betaine [cytosol] + proton [cytosol] + hydrogenphosphate [cytosol]. Glycine betaine transport via ABC system, periplasmatic, no gene assigned.
- glycine betaine [periplasm] + proton [periplasm] <=> glycine betaine [cytosol] + proton [cytosol]. Glycine betaine transport via proton symport, reversible, periplasmatic, no gene assigned.
- Glycerol 3-phosphate [extracellular space] <=> Glycerol 3-phosphate [periplasm]. Glycerol 3-phosphate diffusion extracellular to periplasm, no gene assigned.
- ATP [cytosol] + Glycerol 3-phosphate [periplasm] + Water [cytosol] => ADP [cytosol] + Glycerol 3-phosphate [cytosol] + proton [cytosol] + hydrogenphosphate [cytosol]. sn-Glycerol 3-phosphate transport via ABC system, periplasmatic (EC 3.6.3.20), no gene assigned.
- Glycerol 3-phosphate [periplasm] + proton [periplasm] => Glycerol 3-phosphate [cytosol] + proton [cytosol]. glycerol-3-phosphate transport in via proton symport irreversible, periplasmatic, no gene assigned.
- glycolate [extracellular space] <=> glycolate [periplasm]. glycolate diffusion extracellular to periplasm, no gene assigned.
- glycolate [periplasm] + proton [periplasm] <=> glycolate [cytosol] + proton [cytosol]. glycolate transport via proton symport, reversible, periplasmatic, no gene assigned.
- Gly-Cys [extracellular space] <=> Gly-Cys [periplasm]. Gly-Cys diffusion extracellular to periplasm, no gene assigned.
- ATP [cytosol] + Gly-Cys [periplasm] + Water [cytosol] => ADP [cytosol] + Gly-Cys [cytosol] + proton [cytosol] + hydrogenphosphate [cytosol]. Gly-Cys ABC transporter, periplasmatic, no gene assigned.
- Glycerol [extracellular space] <=> Glycerol [periplasm]. Glycerol diffusion extracellular to periplasm, no gene assigned.
- Glycerol [cytosol] <=> Glycerol [periplasm]. Glycerol Transport via Channel, periplasmatic, no gene assigned.
- Glycyl-L-glutamine [extracellular space] <=> Glycyl-L-glutamine [periplasm]. Glycyl-L-glutamine diffusion extracellular to periplasm, no gene assigned.
- ATP [cytosol] + Glycyl-L-glutamine [periplasm] + Water [cytosol] => ADP [cytosol] + Glycyl-L-glutamine [cytosol] + proton [cytosol] + hydrogenphosphate [cytosol]. Glycyl-L-glutamine transport via ABC system, periplasmatic, no gene assigned.
- Glycyl-L-glutamate [extracellular space] <=> Glycyl-L-glutamate [periplasm]. Glycyl-L-glutamate diffusion extracellular to periplasm, no gene assigned.
- ATP [cytosol] + Glycyl-L-glutamate [periplasm] + Water [cytosol] => ADP [cytosol] + Glycyl-L-glutamate [cytosol] + proton [cytosol] + hydrogenphosphate [cytosol]. Glycyl-L-glutamate transport via ABC system, periplasmatic, no gene assigned.
- Glycylleucine [extracellular space] <=> Glycylleucine [periplasm]. Glycylleucine diffusion extracellular to periplasm, no gene assigned.
- Glycylleucine [periplasm] + proton [periplasm] => Glycylleucine [cytosol] + proton [cytosol]. Transport of Glycylleucine by the Apical Pept1 Amino Acid Transporters, periplasmatic, no gene assigned.
- Glycyl-L-methionine [extracellular space] <=> Glycyl-L-methionine [periplasm]. Glycyl-L-methionine diffusion extracellular to periplasm, no gene assigned.
- ATP [cytosol] + Glycyl-L-methionine [periplasm] + Water [cytosol] => ADP [cytosol] + Glycyl-L-methionine [cytosol] + proton [cytosol] + hydrogenphosphate [cytosol]. Glycyl-L-methionine transport via ABC system, periplasmatic, no gene assigned.
- Glycylphenylalanine [extracellular space] <=> Glycylphenylalanine [periplasm]. Glycylphenylalanine diffusion extracellular to periplasm, no gene assigned.
- ATP [cytosol] + Glycylphenylalanine [periplasm] + Water [cytosol] => ADP [cytosol] + Glycylphenylalanine [cytosol] + proton [cytosol] + hydrogenphosphate [cytosol]. Glycyl-L-phenylalanine transport via ABC system, periplasmatic, no gene assigned.
- Glycylproline [extracellular space] <=> Glycylproline [periplasm]. Glycylproline diffusion extracellular to periplasm, no gene assigned.
- ATP [cytosol] + Glycylproline [periplasm] + Water [cytosol] => ADP [cytosol] + Glycylproline [cytosol] + proton [cytosol] + hydrogenphosphate [cytosol]. Glycyl-L-proline transport via ABC system, periplasmatic, no gene assigned.
- Glycyl-L-tyrosine [extracellular space] <=> Glycyl-L-tyrosine [periplasm]. Glycyl-L-tyrosine diffusion extracellular to periplasm, no gene assigned.
- ATP [cytosol] + Glycyl-L-tyrosine [periplasm] + Water [cytosol] => ADP [cytosol] + Glycyl-L-tyrosine [cytosol] + proton [cytosol] + hydrogenphosphate [cytosol]. Glycyl-L-tyrosine transport via ABC system, periplasmatic, no gene assigned.
- Glycine [extracellular space] <=> Glycine [periplasm]. Glycine diffusion extracellular to periplasm, no gene assigned.
- Glycine [periplasm] + proton [periplasm] <=> Glycine [cytosol] + proton [cytosol]. Glycine Reversible Transport via Proton Symport, periplasmatic, no gene assigned.
- Gemfibrozil 1-O-Beta-Glucuronide [extracellular space] <=> Gemfibrozil 1-O-Beta-Glucuronide [periplasm]. Gemfibrozil 1-O-Beta-Glucuronide diffusion extracellular to periplasm, no gene assigned.
- Gemfibrozil 1-O-Beta-Glucuronide [periplasm] + proton [periplasm] => Gemfibrozil 1-O-Beta-Glucuronide [cytosol] + proton [cytosol]. Glucuronate transport in via proton symport Gemfibrozil 1-O-Beta-Glucuronide, periplasmatic, no gene assigned.
- M3 Glucuronide [extracellular space] <=> M3 Glucuronide [periplasm]. M3 Glucuronide diffusion extracellular to periplasm, no gene assigned.
- M3 Glucuronide [periplasm] + proton [periplasm] => M3 Glucuronide [cytosol] + proton [cytosol]. Glucuronate transport in via proton symport M3 Glucuronide, periplasmatic, no gene assigned.
- Gemfibrozil M3 (Benzoic Acid Metabolite) [cytosol] => Gemfibrozil M3 (Benzoic Acid Metabolite) [periplasm]. beta-glucuronidase reaction product export Gemfibrozil M3 (Benzoic Acid Metabolite), periplasmatic, no gene assigned.
- Gemfibrozil M3 (Benzoic Acid Metabolite) [extracellular space] <=> Gemfibrozil M3 (Benzoic Acid Metabolite) [periplasm]. Gemfibrozil M3 (Benzoic Acid Metabolite) diffusion extracellular to periplasm, no gene assigned.
- M2 Glucuronide [extracellular space] <=> M2 Glucuronide [periplasm]. M2 Glucuronide diffusion extracellular to periplasm, no gene assigned.
- M2 Glucuronide [periplasm] + proton [periplasm] => M2 Glucuronide [cytosol] + proton [cytosol]. Glucuronate transport in via proton symport M2 Glucuronide, periplasmatic, no gene assigned.
- Gemfibrozil M2 (Benzyl Alcohol Metabolite) [cytosol] => Gemfibrozil M2 (Benzyl Alcohol Metabolite) [periplasm]. beta-glucuronidase reaction product export Gemfibrozil M2 (Benzyl Alcohol Metabolite), periplasmatic, no gene assigned.
- Gemfibrozil M2 (Benzyl Alcohol Metabolite) [extracellular space] <=> Gemfibrozil M2 (Benzyl Alcohol Metabolite) [periplasm]. Gemfibrozil M2 (Benzyl Alcohol Metabolite) diffusion extracellular to periplasm, no gene assigned.
- M1 Glucuronide [extracellular space] <=> M1 Glucuronide [periplasm]. M1 Glucuronide diffusion extracellular to periplasm, no gene assigned.
- M1 Glucuronide [periplasm] + proton [periplasm] => M1 Glucuronide [cytosol] + proton [cytosol]. Glucuronate transport in via proton symport M1 Glucuronide, periplasmatic, no gene assigned.
- Gemfibrozil M1 (4-Ring Hydroxylated Metabolite) [cytosol] => Gemfibrozil M1 (4-Ring Hydroxylated Metabolite) [periplasm]. beta-glucuronidase reaction product export Gemfibrozil M1 (4-Ring Hydroxylated Metabolite), periplasmatic, no gene assigned.
- Gemfibrozil M1 (4-Ring Hydroxylated Metabolite) [extracellular space] <=> Gemfibrozil M1 (4-Ring Hydroxylated Metabolite) [periplasm]. Gemfibrozil M1 (4-Ring Hydroxylated Metabolite) diffusion extracellular to periplasm, no gene assigned.
- Gemfibrozil [cytosol] => Gemfibrozil [periplasm]. beta-glucuronidase reaction product export Gemfibrozil, periplasmatic, no gene assigned.
- Gemfibrozil [extracellular space] <=> Gemfibrozil [periplasm]. Gemfibrozil diffusion extracellular to periplasm, no gene assigned.
- Guanosine [extracellular space] <=> Guanosine [periplasm]. Guanosine diffusion extracellular to periplasm, no gene assigned.
- Guanosine [periplasm] + proton [periplasm] <=> Guanosine [cytosol] + proton [cytosol]. Guanosine Transport in via Proton Symport Reversible, periplasmatic, no gene assigned.
- glucuronide-thiomethyl-acetaminophen conjugate [extracellular space] <=> glucuronide-thiomethyl-acetaminophen conjugate [periplasm]. glucuronide-thiomethyl-acetaminophen conjugate diffusion extracellular to periplasm, no gene assigned.
- glucuronide-thiomethyl-acetaminophen conjugate [periplasm] + proton [periplasm] => glucuronide-thiomethyl-acetaminophen conjugate [cytosol] + proton [cytosol]. Glucuronate transport in via proton symport glucuronide-thiomethyl-acetaminophen conjugate, periplasmatic, no gene assigned.
- Water [extracellular space] <=> Water [periplasm]. Water diffusion extracellular to periplasm, no gene assigned.
- Water [periplasm] <=> Water [cytosol]. H2O Transport via Diffusion, periplasmatic, no gene assigned.
- Hydrogen [cytosol] <=> Hydrogen [periplasm]. hydrogen transport, periplasmatic, no gene assigned.
- Hydrogen [extracellular space] <=> Hydrogen [periplasm]. Hydrogen diffusion extracellular to periplasm, no gene assigned.
- Hexadecanoate (n-C16:0) [extracellular space] <=> Hexadecanoate (n-C16:0) [periplasm]. Hexadecanoate (n-C16:0) diffusion extracellular to periplasm, no gene assigned.
- proton [periplasm] + Hexadecanoate (n-C16:0) [periplasm] => proton [cytosol] + Hexadecanoate (n-C16:0) [cytosol]. Hexadecanoate transport via proton symport, periplasmatic, no gene assigned.
- hexanesulfonate [extracellular space] <=> hexanesulfonate [periplasm]. hexanesulfonate diffusion extracellular to periplasm, no gene assigned.
- ATP [cytosol] + Water [cytosol] + hexanesulfonate [periplasm] => ADP [cytosol] + proton [cytosol] + hexanesulfonate [cytosol] + hydrogenphosphate [cytosol]. hexanesulfonate transport via ABC system, periplasmatic, no gene assigned.
- ATP [cytosol] + Water [cytosol] + Hg2+ [cytosol] => ADP [cytosol] + proton [cytosol] + Hg2+ [periplasm] + hydrogenphosphate [cytosol]. Mercury (Hg+2) ABC transporter, periplasmatic, no gene assigned.
- Hg2+ [extracellular space] <=> Hg2+ [periplasm]. Hg2+ diffusion extracellular to periplasm, no gene assigned.
- L-histidine [extracellular space] <=> L-histidine [periplasm]. L-histidine diffusion extracellular to periplasm, no gene assigned.
- L-histidine [cytosol] <=> L-histidine [periplasm]. Transport of L-Histidine by Y+ Transporter, periplasmatic, no gene assigned.
- ATP [cytosol] + Water [cytosol] + L-histidine [periplasm] => ADP [cytosol] + proton [cytosol] + L-histidine [cytosol] + hydrogenphosphate [cytosol]. L-histidine transport via ABC system, periplasmatic (EC 3.6.3.21), no gene assigned.
- proton [periplasm] + L-histidine [periplasm] => proton [cytosol] + L-histidine [cytosol]. L histidine transport in via proton symport, periplasmatic, no gene assigned.
- Hesperetin 3,7-Diglucuronide [extracellular space] <=> Hesperetin 3,7-Diglucuronide [periplasm]. Hesperetin 3,7-Diglucuronide diffusion extracellular to periplasm, no gene assigned.
- proton [periplasm] + Hesperetin 3,7-Diglucuronide [periplasm] => proton [cytosol] + Hesperetin 3,7-Diglucuronide [cytosol]. Glucuronate transport in via proton symport Hesperetin 3 7-Diglucuronide, periplasmatic, no gene assigned.
- Hesperetin 3-O-Glucuronide 7-Sulfate [extracellular space] <=> Hesperetin 3-O-Glucuronide 7-Sulfate [periplasm]. Hesperetin 3-O-Glucuronide 7-Sulfate diffusion extracellular to periplasm, no gene assigned.
- proton [periplasm] + Hesperetin 3-O-Glucuronide 7-Sulfate [periplasm] => proton [cytosol] + Hesperetin 3-O-Glucuronide 7-Sulfate [cytosol]. Glucuronate transport in via proton symport Hesperetin 3-O-Glucuronide 7-Sulfate, periplasmatic, no gene assigned.
- Hesperetin 3-O-Glucuronide (Aglycone Of Hesperidin) [extracellular space] <=> Hesperetin 3-O-Glucuronide (Aglycone Of Hesperidin) [periplasm]. Hesperetin 3-O-Glucuronide (Aglycone Of Hesperidin) diffusion extracellular to periplasm, no gene assigned.
- proton [periplasm] + Hesperetin 3-O-Glucuronide (Aglycone Of Hesperidin) [periplasm] => proton [cytosol] + Hesperetin 3-O-Glucuronide (Aglycone Of Hesperidin) [cytosol]. Glucuronate transport in via proton symport Hesperetin 3-O-Glucuronide (Aglycone Of Hesperidin), periplasmatic, no gene assigned.
- Hesperetin 3-O-Glucuronide (Aglycone Of Hesperidin) [cytosol] => Hesperetin 3-O-Glucuronide (Aglycone Of Hesperidin) [periplasm]. beta-glucuronidase reaction product export Hesperetin 3-O-Glucuronide (Aglycone Of Hesperidin), periplasmatic, no gene assigned.
- Hesperetin 3-O-Sulfate [cytosol] => Hesperetin 3-O-Sulfate [periplasm]. beta-glucuronidase reaction product export Hesperetin 3-O-Sulfate, periplasmatic, no gene assigned.
- Hesperetin 3-O-Sulfate [extracellular space] <=> Hesperetin 3-O-Sulfate [periplasm]. Hesperetin 3-O-Sulfate diffusion extracellular to periplasm, no gene assigned.
- Hesperetin 7-O-Glucuronide 3-Sulfate [extracellular space] <=> Hesperetin 7-O-Glucuronide 3-Sulfate [periplasm]. Hesperetin 7-O-Glucuronide 3-Sulfate diffusion extracellular to periplasm, no gene assigned.
- proton [periplasm] + Hesperetin 7-O-Glucuronide 3-Sulfate [periplasm] => proton [cytosol] + Hesperetin 7-O-Glucuronide 3-Sulfate [cytosol]. Glucuronate transport in via proton symport Hesperetin 7-O-Glucuronide 3-Sulfate, periplasmatic, no gene assigned.
- Hesperetin 7-O-Glucuronide (Aglycone Of Hesperidin) [extracellular space] <=> Hesperetin 7-O-Glucuronide (Aglycone Of Hesperidin) [periplasm]. Hesperetin 7-O-Glucuronide (Aglycone Of Hesperidin) diffusion extracellular to periplasm, no gene assigned.
- proton [periplasm] + Hesperetin 7-O-Glucuronide (Aglycone Of Hesperidin) [periplasm] => proton [cytosol] + Hesperetin 7-O-Glucuronide (Aglycone Of Hesperidin) [cytosol]. Glucuronate transport in via proton symport Hesperetin 7-O-Glucuronide (Aglycone Of Hesperidin), periplasmatic, no gene assigned.
- Hesperetin 7-O-Glucuronide (Aglycone Of Hesperidin) [cytosol] => Hesperetin 7-O-Glucuronide (Aglycone Of Hesperidin) [periplasm]. beta-glucuronidase reaction product export Hesperetin 7-O-Glucuronide (Aglycone Of Hesperidin), periplasmatic, no gene assigned.
- Hesperetin 7-O-Sulfate [cytosol] => Hesperetin 7-O-Sulfate [periplasm]. beta-glucuronidase reaction product export Hesperetin 7-O-Sulfate, periplasmatic, no gene assigned.
- Hesperetin 7-O-Sulfate [extracellular space] <=> Hesperetin 7-O-Sulfate [periplasm]. Hesperetin 7-O-Sulfate diffusion extracellular to periplasm, no gene assigned.
- Hesperetin [cytosol] => Hesperetin [periplasm]. beta-glucuronidase reaction product export Hesperetin, periplasmatic, no gene assigned.
- Hesperetin [extracellular space] <=> Hesperetin [periplasm]. Hesperetin diffusion extracellular to periplasm, no gene assigned.
- Hypoxanthine [extracellular space] <=> Hypoxanthine [periplasm]. Hypoxanthine diffusion extracellular to periplasm, no gene assigned.
- Hypoxanthine [periplasm] => Hypoxanthine [cytosol]. Hypoxanthine transport irreversible, periplasmatic, no gene assigned.
- proton [extracellular space] <=> proton [periplasm]. proton diffusion extracellular to periplasm, no gene assigned.
- ibuprofen acyl glucuronide [extracellular space] <=> ibuprofen acyl glucuronide [periplasm]. ibuprofen acyl glucuronide diffusion extracellular to periplasm, no gene assigned.
- proton [periplasm] + ibuprofen acyl glucuronide [periplasm] => proton [cytosol] + ibuprofen acyl glucuronide [cytosol]. Glucuronate transport in via proton symport ibuprofen acyl glucuronide, periplasmatic, no gene assigned.
- ibuprofen-S [cytosol] => ibuprofen-S [periplasm]. beta-glucuronidase reaction product export ibuprofen-S, periplasmatic, no gene assigned.
- ibuprofen-S [extracellular space] <=> ibuprofen-S [periplasm]. ibuprofen-S diffusion extracellular to periplasm, no gene assigned.
- L-Idonate [extracellular space] <=> L-Idonate [periplasm]. L-Idonate diffusion extracellular to periplasm, no gene assigned.
- proton [periplasm] + L-Idonate [periplasm] <=> proton [cytosol] + L-Idonate [cytosol]. L-idonate transport via proton symport, reversible, periplasmatic (EC 3.6.3), no gene assigned.
- L-isoleucine [extracellular space] <=> L-isoleucine [periplasm]. L-isoleucine diffusion extracellular to periplasm, no gene assigned.
- ATP [cytosol] + Water [cytosol] + L-isoleucine [periplasm] => ADP [cytosol] + proton [cytosol] + L-isoleucine [cytosol] + hydrogenphosphate [cytosol]. L-isoleucine transport via ABC system, periplasmatic, no gene assigned.
- proton [periplasm] + L-isoleucine [periplasm] <=> proton [cytosol] + L-isoleucine [cytosol]. L-isoleucine reversible transport via proton symport, periplasmatic, no gene assigned.
- Indomethacin Glucuronide [extracellular space] <=> Indomethacin Glucuronide [periplasm]. Indomethacin Glucuronide diffusion extracellular to periplasm, no gene assigned.
- proton [periplasm] + Indomethacin Glucuronide [periplasm] => proton [cytosol] + Indomethacin Glucuronide [cytosol]. Glucuronate transport in via proton symport Indomethacin Glucuronide, periplasmatic, no gene assigned.
- Indomethacin [cytosol] => Indomethacin [periplasm]. beta-glucuronidase reaction product export Indomethacin, periplasmatic, no gene assigned.
- Indomethacin [extracellular space] <=> Indomethacin [periplasm]. Indomethacin diffusion extracellular to periplasm, no gene assigned.
- indole-3-acetate [extracellular space] <=> indole-3-acetate [periplasm]. indole-3-acetate diffusion extracellular to periplasm, no gene assigned.
- proton [periplasm] + indole-3-acetate [periplasm] <=> proton [cytosol] + indole-3-acetate [cytosol]. Indole-3-acetate transport in via proton symport reversible, periplasmatic, no gene assigned.
- Indole [extracellular space] <=> Indole [periplasm]. Indole diffusion extracellular to periplasm, no gene assigned.
- proton [periplasm] + Indole [periplasm] <=> proton [cytosol] + Indole [cytosol]. Indole transport via proton symport, reversible, periplasmatic, no gene assigned.
- Inosine [extracellular space] <=> Inosine [periplasm]. Inosine diffusion extracellular to periplasm, no gene assigned.
- proton [periplasm] + Inosine [periplasm] <=> proton [cytosol] + Inosine [cytosol]. Inosine Transport in via Proton Symport, Reversible, periplasmatic, no gene assigned.
- Indanyl Glucuronide M1 [extracellular space] <=> Indanyl Glucuronide M1 [periplasm]. Indanyl Glucuronide M1 diffusion extracellular to periplasm, no gene assigned.
- proton [periplasm] + Indanyl Glucuronide M1 [periplasm] => proton [cytosol] + Indanyl Glucuronide M1 [cytosol]. Glucuronate transport in via proton symport Indanyl Glucuronide M1, periplasmatic, no gene assigned.
- Indinavir [cytosol] => Indinavir [periplasm]. beta-glucuronidase reaction product export Indinavir, periplasmatic, no gene assigned.
- Indinavir [extracellular space] <=> Indinavir [periplasm]. Indinavir diffusion extracellular to periplasm, no gene assigned.
- Isethionic acid [extracellular space] <=> Isethionic acid [periplasm]. Isethionic acid diffusion extracellular to periplasm, no gene assigned.
- ATP [cytosol] + Water [cytosol] + Isethionic acid [periplasm] => ADP [cytosol] + proton [cytosol] + Isethionic acid [cytosol] + hydrogenphosphate [cytosol]. isethionate transport via ABC system, periplasmatic, no gene assigned.
- Isoniazid [extracellular space] <=> Isoniazid [periplasm]. Isoniazid diffusion extracellular to periplasm, no gene assigned.
- Isoniazid [periplasm] <=> Isoniazid [cytosol]. Isoniazid permease, periplasmatic, no gene assigned.
- Isosorbide 5-Mononitrate 2-Beta-D-Glucuronide [extracellular space] <=> Isosorbide 5-Mononitrate 2-Beta-D-Glucuronide [periplasm]. Isosorbide 5-Mononitrate 2-Beta-D-Glucuronide diffusion extracellular to periplasm, no gene assigned.
- proton [periplasm] + Isosorbide 5-Mononitrate 2-Beta-D-Glucuronide [periplasm] => proton [cytosol] + Isosorbide 5-Mononitrate 2-Beta-D-Glucuronide [cytosol]. Glucuronate transport in via proton symport Isosorbide 5-Mononitrate 2-Beta-D-Glucuronide, periplasmatic, no gene assigned.
- Isosorbide 5-Mononitrate [cytosol] => Isosorbide 5-Mononitrate [periplasm]. beta-glucuronidase reaction product export Isosorbide 5-Mononitrate, periplasmatic, no gene assigned.
- Isosorbide 5-Mononitrate [extracellular space] <=> Isosorbide 5-Mononitrate [periplasm]. Isosorbide 5-Mononitrate  diffusion extracellular to periplasm, no gene assigned.
- Ketoprofen Glucuronide [extracellular space] <=> Ketoprofen Glucuronide [periplasm]. Ketoprofen Glucuronide diffusion extracellular to periplasm, no gene assigned.
- proton [periplasm] + Ketoprofen Glucuronide [periplasm] => proton [cytosol] + Ketoprofen Glucuronide [cytosol]. Glucuronate transport in via proton symport Ketoprofen Glucuronide, periplasmatic, no gene assigned.
- Ketoprofen (2-(3-Benzoylphenyl)Propionic Acid) [cytosol] => Ketoprofen (2-(3-Benzoylphenyl)Propionic Acid) [periplasm]. beta-glucuronidase reaction product export Ketoprofen (2-(3-Benzoylphenyl)Propionic Acid), periplasmatic, no gene assigned.
- Ketoprofen (2-(3-Benzoylphenyl)Propionic Acid) [extracellular space] <=> Ketoprofen (2-(3-Benzoylphenyl)Propionic Acid) [periplasm]. Ketoprofen (2-(3-Benzoylphenyl)Propionic Acid) diffusion extracellular to periplasm, no gene assigned.
- potassium [extracellular space] <=> potassium [periplasm]. potassium diffusion extracellular to periplasm, no gene assigned.
- potassium [periplasm] <=> potassium [cytosol]. potassium transport via uniport reversible (facilitated diffusion), periplasmatic, no gene assigned.
- proton [periplasm] + potassium [cytosol] => proton [cytosol] + potassium [periplasm]. potassium proton antiporter irreversible, periplasmatic, no gene assigned.
- Lactulose [extracellular space] <=> Lactulose [periplasm]. Lactulose diffusion extracellular to periplasm, no gene assigned.
- proton [periplasm] + Lactulose [periplasm] <=> proton [cytosol] + Lactulose [cytosol]. Lactulose transport via proton symport, periplasmatic, no gene assigned.
- D-lactate [extracellular space] <=> D-lactate [periplasm]. D-lactate diffusion extracellular to periplasm, no gene assigned.
- proton [periplasm] + D-lactate [periplasm] <=> proton [cytosol] + D-lactate [cytosol]. D-Lactate Transport via Proton Symport, periplasmatic, no gene assigned.
- L-lactate [extracellular space] <=> L-lactate [periplasm]. L-lactate diffusion extracellular to periplasm, no gene assigned.
- proton [periplasm] + L-lactate [periplasm] <=> proton [cytosol] + L-lactate [cytosol]. L-Lactate Reversible Transport via Proton Symport, periplasmatic, no gene assigned.
- Lactose [extracellular space] <=> Lactose [periplasm]. Lactose diffusion extracellular to periplasm, no gene assigned.
- ATP [cytosol] + Water [cytosol] + Lactose [periplasm] => ADP [cytosol] + proton [cytosol] + Lactose [cytosol] + hydrogenphosphate [cytosol]. lactose transport via ABC system (import), periplasmatic, no gene assigned.
- proton [periplasm] + Lactose [periplasm] <=> proton [cytosol] + Lactose [cytosol]. Lactose transport via proton symport, periplasmatic, no gene assigned.
- L-cysteate(1-) [extracellular space] <=> L-cysteate(1-) [periplasm]. L-cysteate(1-) diffusion extracellular to periplasm, no gene assigned.
- L-cysteate(1-) [periplasm] + ATP [cytosol] + Water [cytosol] => L-cysteate(1-) [cytosol] + ADP [cytosol] + proton [cytosol] + hydrogenphosphate [cytosol]. L-cysteate transport via ABC system, periplasmatic, no gene assigned.
- L-leucine [extracellular space] <=> L-leucine [periplasm]. L-leucine diffusion extracellular to periplasm, no gene assigned.
- ATP [cytosol] + Water [cytosol] + L-leucine [periplasm] => ADP [cytosol] + proton [cytosol] + L-leucine [cytosol] + hydrogenphosphate [cytosol]. L-leucine transport via ABC system, periplasmatic, no gene assigned.
- proton [periplasm] + L-leucine [periplasm] <=> proton [cytosol] + L-leucine [cytosol]. L-leucine reversible transport via proton symport, periplasmatic, no gene assigned.
- Losartan-E3174/ losartan-M6 [cytosol] => Losartan-E3174/ losartan-M6 [periplasm]. beta-glucuronidase reaction product export Losartan-E3174/ losartan-M6, periplasmatic, no gene assigned.
- Losartan-E3174/ losartan-M6 [extracellular space] <=> Losartan-E3174/ losartan-M6 [periplasm]. Losartan-E3174/ losartan-M6 diffusion extracellular to periplasm, no gene assigned.
- Losartan-N1-glucuronide [extracellular space] <=> Losartan-N1-glucuronide [periplasm]. Losartan-N1-glucuronide diffusion extracellular to periplasm, no gene assigned.
- proton [periplasm] + Losartan-N1-glucuronide [periplasm] => proton [cytosol] + Losartan-N1-glucuronide [cytosol]. Glucuronate transport in via proton symport Losartan-N1-glucuronide, periplasmatic, no gene assigned.
- Losartan-M4 (glucuronide derivative) [extracellular space] <=> Losartan-M4 (glucuronide derivative) [periplasm]. Losartan-M4 (glucuronide derivative) diffusion extracellular to periplasm, no gene assigned.
- proton [periplasm] + Losartan-M4 (glucuronide derivative) [periplasm] => proton [cytosol] + Losartan-M4 (glucuronide derivative) [cytosol]. Glucuronate transport in via proton symport Losartan-M4 (glucuronide derivative), periplasmatic, no gene assigned.
- Losartan-N2-glucuronide / Losartan-M7 [extracellular space] <=> Losartan-N2-glucuronide / Losartan-M7 [periplasm]. Losartan-N2-glucuronide / Losartan-M7 diffusion extracellular to periplasm, no gene assigned.
- proton [periplasm] + Losartan-N2-glucuronide / Losartan-M7 [periplasm] => proton [cytosol] + Losartan-N2-glucuronide / Losartan-M7 [cytosol]. Glucuronate transport in via proton symport Losartan-N2-glucuronide / Losartan-M7, periplasmatic, no gene assigned.
- Losartan [cytosol] => Losartan [periplasm]. beta-glucuronidase reaction product export Losartan, periplasmatic, no gene assigned.
- Losartan [extracellular space] <=> Losartan [periplasm]. Losartan diffusion extracellular to periplasm, no gene assigned.
- Maltohexaose [extracellular space] <=> Maltohexaose [periplasm]. Maltohexaose diffusion extracellular to periplasm, no gene assigned.
- ATP [cytosol] + Water [cytosol] + Maltohexaose [periplasm] => ADP [cytosol] + proton [cytosol] + Maltohexaose [cytosol] + hydrogenphosphate [cytosol]. maltohexaose transport via ABC system, periplasmatic, no gene assigned.
- maltotriose [extracellular space] <=> maltotriose [periplasm]. maltotriose diffusion extracellular to periplasm, no gene assigned.
- ATP [cytosol] + Water [cytosol] + maltotriose [periplasm] => ADP [cytosol] + proton [cytosol] + maltotriose [cytosol] + hydrogenphosphate [cytosol]. Maltotriose transport via ABC system, periplasmatic (EC 3.6.3), no gene assigned.
- Maltose [extracellular space] <=> Maltose [periplasm]. Maltose diffusion extracellular to periplasm, no gene assigned.
- ATP [cytosol] + Water [cytosol] + Maltose [periplasm] => ADP [cytosol] + proton [cytosol] + Maltose [cytosol] + hydrogenphosphate [cytosol]. maltose transport via ABC system, periplasmatic (EC 3.6.3.19), no gene assigned.
- Maltose [periplasm] + Phosphoenolpyruvate [cytosol] => Maltose 6-phosphate [cytosol] + Pyruvate [cytosol]. maltose transport via PEP:Pyr PTS, periplasmatic, no gene assigned.
- L-malate [extracellular space] <=> L-malate [periplasm]. (S)-malate(2-) diffusion extracellular to periplasm, no gene assigned.
- 2 proton [periplasm] + L-malate [periplasm] => 2 proton [cytosol] + L-malate [cytosol]. Malate transport via proton symport (2 H), periplasmatic, no gene assigned.
- D-Mannose 6-phosphate [extracellular space] <=> D-Mannose 6-phosphate [periplasm]. D-Mannose 6-phosphate diffusion extracellular to periplasm, no gene assigned.
- D-Mannose 6-phosphate [periplasm] + 2 hydrogenphosphate [cytosol] => D-Mannose 6-phosphate [cytosol] + 2 hydrogenphosphate [periplasm]. Mannose-6-phosphate transport via phosphate antiport, periplasmatic, no gene assigned.
- mannotriose (beta-1,4) [extracellular space] <=> mannotriose (beta-1,4) [periplasm]. mannotriose (beta-1,4) diffusion extracellular to periplasm, no gene assigned.
- ATP [cytosol] + Water [cytosol] + mannotriose (beta-1,4) [periplasm] => ADP [cytosol] + proton [cytosol] + mannotriose (beta-1,4) [cytosol] + hydrogenphosphate [cytosol]. mannotriose transport via ABC transporter, periplasmatic, no gene assigned.
- D-Mannose [extracellular space] <=> D-Mannose [periplasm]. D-Mannose diffusion extracellular to periplasm, no gene assigned.
- ATP [cytosol] + Water [cytosol] + D-Mannose [periplasm] => ADP [cytosol] + proton [cytosol] + D-Mannose [cytosol] + hydrogenphosphate [cytosol]. mannose transport via ABC transporter, periplasmatic, no gene assigned.
- D-Mannose [periplasm] + Phosphoenolpyruvate [cytosol] => D-Mannose 6-phosphate [cytosol] + Pyruvate [cytosol]. D-mannose transport via PEP:Pyr PTS, periplasmatic, no gene assigned.
- Midazolam-Glucuronide [extracellular space] <=> Midazolam-Glucuronide [periplasm]. Midazolam-Glucuronide diffusion extracellular to periplasm, no gene assigned.
- proton [periplasm] + Midazolam-Glucuronide [periplasm] => proton [cytosol] + Midazolam-Glucuronide [cytosol]. Glucuronate transport in via proton symport Midazolam-glucuronide, periplasmatic, no gene assigned.
- Midazolam Glucuronide [extracellular space] <=> Midazolam Glucuronide [periplasm]. Midazolam Glucuronide diffusion extracellular to periplasm, no gene assigned.
- proton [periplasm] + Midazolam Glucuronide [periplasm] => proton [cytosol] + Midazolam Glucuronide [cytosol]. Glucuronate transport in via proton symport Midazolam Glucuronide, periplasmatic, no gene assigned.
- Midazolam [cytosol] => Midazolam [periplasm]. beta-glucuronidase reaction product export Midazolam, periplasmatic, no gene assigned.
- Midazolam [extracellular space] <=> Midazolam [periplasm]. Midazolam diffusion extracellular to periplasm, no gene assigned.
- Melibiose [extracellular space] <=> Melibiose [periplasm]. Melibiose diffusion extracellular to periplasm, no gene assigned.
- proton [periplasm] + Melibiose [periplasm] <=> proton [cytosol] + Melibiose [cytosol]. Melibiose transport in via symport, reversible, periplasmatic, no gene assigned.
- methanol [extracellular space] <=> methanol [periplasm]. methanol diffusion extracellular to periplasm, no gene assigned.
- methanol [periplasm] <=> methanol [cytosol]. Methanol Diffusion, periplasmatic, no gene assigned.
- L-methionyl-L-alanine [extracellular space] <=> L-methionyl-L-alanine [periplasm]. L-methionyl-L-alanine diffusion extracellular to periplasm, no gene assigned.
- ATP [cytosol] + Water [cytosol] + L-methionyl-L-alanine [periplasm] => ADP [cytosol] + proton [cytosol] + L-methionyl-L-alanine [cytosol] + hydrogenphosphate [cytosol]. L-methionyl-L-alanine transport via ABC system, periplasmatic, no gene assigned.
- L-methionine-R-sulfoxide [extracellular space] <=> L-methionine-R-sulfoxide [periplasm]. L-methionine-R-sulfoxide diffusion extracellular to periplasm, no gene assigned.
- ATP [cytosol] + Water [cytosol] + L-methionine-R-sulfoxide [periplasm] => ADP [cytosol] + proton [cytosol] + L-methionine-R-sulfoxide [cytosol] + hydrogenphosphate [cytosol]. L-methionine R-oxide transport via ABC system, periplasmatic, no gene assigned.
- L-Methionine Sulfoxide [extracellular space] <=> L-Methionine Sulfoxide [periplasm]. L-Methionine Sulfoxide diffusion extracellular to periplasm, no gene assigned.
- ATP [cytosol] + Water [cytosol] + L-Methionine Sulfoxide [periplasm] => ADP [cytosol] + proton [cytosol] + L-Methionine Sulfoxide [cytosol] + hydrogenphosphate [cytosol]. L-methionine S-oxide transport via ABC system, periplasmatic, no gene assigned.
- D-Methionine [extracellular space] <=> D-Methionine [periplasm]. D-Methionine diffusion extracellular to periplasm, no gene assigned.
- ATP [cytosol] + Water [cytosol] + D-Methionine [periplasm] => ADP [cytosol] + proton [cytosol] + D-Methionine [cytosol] + hydrogenphosphate [cytosol]. D-methionine transport via ABC system, periplasmatic, no gene assigned.
- L-methionine [extracellular space] <=> L-methionine [periplasm]. L-methionine diffusion extracellular to periplasm, no gene assigned.
- ATP [cytosol] + Water [cytosol] + L-methionine [periplasm] => ADP [cytosol] + proton [cytosol] + L-methionine [cytosol] + hydrogenphosphate [cytosol]. L-methionine transport via ABC system, periplasmatic, no gene assigned.
- magnesium [extracellular space] <=> magnesium [periplasm]. magnesium diffusion extracellular to periplasm, no gene assigned.
- ATP [cytosol] + Water [cytosol] + magnesium [periplasm] => ADP [cytosol] + proton [cytosol] + magnesium [cytosol] + hydrogenphosphate [cytosol]. magnesium transport via ABC system, periplasmatic, no gene assigned.
- magnesium [cytosol] <=> magnesium [periplasm]. magnesium transport in/out via permease (no H+), periplasmatic, no gene assigned.
- Misonidazole Glucuronide [extracellular space] <=> Misonidazole Glucuronide [periplasm]. Misonidazole Glucuronide diffusion extracellular to periplasm, no gene assigned.
- proton [periplasm] + Misonidazole Glucuronide [periplasm] => proton [cytosol] + Misonidazole Glucuronide [cytosol]. Glucuronate transport in via proton symport Misonidazole Glucuronide, periplasmatic, no gene assigned.
- Misonidazole [cytosol] => Misonidazole [periplasm]. beta-glucuronidase reaction product export Misonidazole, periplasmatic, no gene assigned.